Fructose and mannose metabolism in Klebsiella oxytoca
Subsystem of 571.376 (emmamglass/ProbioticsAndWomensHealth), a genome-scale metabolic model of Klebsiella oxytoca. It holds 31 reactions and 107 genes.
The model file names no subsystems; reactions are grouped by the subsystem or pathway that their identifiers have in BiGG, VMH, KEGG or MetaCyc, so a group may be only a fragment of its pathway.
Identifiers like kom:HR38_23535 are KEGG genes, often of other species, which seem to stand in for this genome's matching genes.

reaction | equation | compartment | EC | gene rule | PMID
D-Mannitol:NAD+ 2-oxidoreductase | D-Mannitol + NAD <=> NADH + H+ + D-Fructose | cytosol | 1.1.1.11, 1.1.1.124, 1.1.1.138 | kom:HR38_23535 or psts:E05_23030 | -
Protein-N(pai)-phosphohistidine:sugar N(pai)-phosphotransferase | D-Fructose + Protein N-pros-phosphohistidine <=> D-fructose-1-phosphate + Protein histidine | cytosol | 2.7.1.69 | vch:VC1823 or chj:NCTC10426_01393 or koy:J415_07480 or lwe:lwe0386 or mhaq:WC39_04125 or bbru:Bbr_1386 or vvu:VV2_1352 or pft:JBW_04010 or cbar:PATL70BA_1104 or cfar:CI104_09870 or cfar:CI104_09875 or koy:J415_07475 or klw:DA718_08920 or kox:KOX_03505 | -
D-Fructose 1-phosphate D-glyceraldehyde-3-phosphate-lyase | D-fructose-1-phosphate <=> D-Glyceraldehyde + Glycerone-phosphate | cytosol | 4.1.2.13 | kqu:AVR78_00640 or dov:DSCO28_33870 or cfar:CI104_06185 or hor:Hore_18020 or koe:A225_3054 or kox:KOX_06980 or kll:BJF97_19685 or cfar:CI104_09865 | -
L-Fuculose-1-Phosphate Lactaldehyde-Lyase | L-Fuculose1-phosphate <=> L-Lactaldehyde + Glycerone-phosphate | cytosol | 4.1.2.17 | req:REQ_06410 or anx:ACH33_13605 or sek:SSPA2644 or rpne:NCTC8284_00979 | -
L-Rhamnulose-1-phosphate lactaldehyde-lyase | L-Rhamnulose 1-phosphate <=> Glycerone-phosphate + L-Lactaldehyde | cytosol | 4.1.2.19 | kox:KOX_07200 | -
rxn01619 | 2-Dehydro-3-deoxy-L-rhamnonate <=> Pyruvate + L-Lactaldehyde | cytosol | 4.1.2.-, 4.1.2.53 | koc:AB185_15925 | -
ATP:D-glyceraldehyde 3-phosphotransferase | ATP + D-Glyceraldehyde <=> ADP + H+ + Glyceraldehyde3-phosphate | cytosol | 2.7.1.28 | koe:A225_5089 | -
Fructose-1-Phosphate Kinase | ATP + D-fructose-1-phosphate <=> ADP + H+ + D-fructose-1,6-bisphosphate | cytosol | 2.7.1.56 | kva:Kvar_1464 | -
Protein-N(pai)-phosphohistidine:sugar N(pai)-phosphotransferase | beta-D-Mannose + Protein N-pros-phosphohistidine <=> D-mannose-6-phosphate + Protein histidine | cytosol | 2.7.1.69 | caer:CSV91_08800 or lga:LGAS_0517 or tep:TepRe1_1697 or marr:BKP56_05145 or klw:DA718_14385 or kox:KOX_23655 or klw:DA718_14430 or koe:A225_3623 or tto:Thethe_01739 or tto:Thethe_01740 or cro:ROD_38611 or bcir:C2I06_15495 or koe:A225_0026 or bag:Bcoa_0645 or kpn:KPN_00550 or bcl:ABC4073 or lzh:D1B17_12095 or kox:KOX_23650 or cro:ROD_38601 or klw:DA718_14395 or kll:BJF97_07940 | -
D-mannose-6-phosphate aldose-ketose-isomerase | D-mannose-6-phosphate <=> 6-O-phosphonato-beta-D-fructofuranose | cytosol | 5.3.1.8 | kox:KOX_21900 | -
D-Mannitol-1-Phosphate:Nad+ 5-Oxidoreductase | D-mannitol-1-phosphate + NAD <=> NADH + H+ + 6-O-phosphonato-beta-D-fructofuranose | cytosol | 1.1.1.140 | kok:KONIH1_28295 | -
ATP:D-fructose 6-phosphotransferase | ATP + D-Fructose <=> ADP + H+ + 6-O-phosphonato-beta-D-fructofuranose | cytosol | 2.7.1.1, 2.7.1.4 | yal:AT01_3074 or kok:KONIH1_07315 or kgo:CEW81_09235 or kox:KOX_12435 or kox:KOX_00775 or cie:AN232_28615 | -
D-allulose-6-phosphate 3-epimerase | Allulose 6-phosphate <=> 6-O-phosphonato-beta-D-fructofuranose | cytosol | 5.1.3.- | kom:HR38_07170 or koe:A225_4867 | -
D-Mannose 6-phosphate 1,6-phosphomutase | D-Mannose1-phosphate <=> D-mannose-6-phosphate | cytosol | 5.4.2.8 | kom:HR38_23210 or kqv:B8P98_09315 | -
Protein-N(pai)-phosphohistidine:sugar N(pai)-phosphotransferase | D-Mannitol + Protein N-pros-phosphohistidine <=> 1-O-phosphonato-D-mannitol + Protein histidine | cytosol | 2.7.1.69 | kox:KOX_05760 or kox:KOX_23350 or hau:Haur_1527 or kox:KOX_24840 or dat:HRM2_08670 | -
Protein-N(pai)-phosphohistidine:sugar N(pai)-phosphotransferase | Sorbitol + Protein N-pros-phosphohistidine <=> D-mannitol-1-phosphate + Protein histidine | cytosol | 2.7.1.69 | kox:KOX_00585 or srl:SOD_c34920 or kll:BJF97_11750 or kox:KOX_00580 or kox:KOX_00575 | -
rxn02313 | L-Sorbose 1P + NADPH + H+ <=> NADP + D-mannitol-1-phosphate | cytosol | 1.1.1.- | kom:HR38_06770 | -
D-sorbitol-6-phosphate:NAD 2-oxidoreductase | NAD + D-mannitol-1-phosphate <=> NADH + H+ + D-fructose-6-phosphate | cytosol | 1.1.1.140 | koe:A225_0288 or kox:KOX_00590 | -
Protein-N(pai)-phosphohistidine:sugar N(pai)-phosphotransferase | L-Sorbose + Protein N-pros-phosphohistidine <=> L-Sorbose 1P + Protein histidine | cytosol | 2.7.1.69 | klw:DA718_27665 or kox:KOX_08115 or koc:AB185_05480 or kom:HR38_06780 or tto:Thethe_01741 | -
D-Glucitol:NAD+ 2-oxidoreductase | NAD + Sorbitol <=> NADH + H+ + D-Fructose | cytosol | 1.1.1.124, 1.1.1.138, 1.1.1.14 | ypa:YPA_1997 or ruk:A4V00_07335 or lpil:LIP_2200 or cyo:CD187_13780 or lao:AOX59_16200 | -
beta-D-Fructan fructohydrolase | Levan + H2O <=> D-Fructose | cytosol | 3.2.1.80 | marf:CJ739_2575 | -
alpha-D-Glucose aldose-ketose-isomerase | ALPHA-D-GLUCOSE <=> D-Fructose | cytosol | 5.3.1.5 | kom:HR38_04120 | -
Mannose-1-Phosphate Guanylyltransferase | D-Mannose1-phosphate + GTP => GDP-mannose + PPi | cytosol | 2.7.7.13 | klw:DA718_09800 or ful:C4N20_04100 or rpln:B1209_08300 | -
GDP-D-mannose 4,6-dehydratase | GDP-mannose => GDP-4-dehydro-D-rhamnose + H2O | cytosol | 4.2.1.47 | hty:BN2458_PEG0800 | -
ATP:D-allose 6-phosphotransferase | D-Allose + ATP <=> D-Allose 6-phosphate + ADP + H+ | cytosol | 2.7.1.55 | koc:AB185_34335 | -
D-Allose-6-Phosphate Aldose-Ketose-Isomerase | D-Allose 6-phosphate <=> Allulose 6-phosphate | cytosol | 5.3.1.- | kll:BJF97_11755 or seh:SeHA_C3259 or sde:Sde_0612 or pcay:FRD00_24375 or koc:AB185_34305 | -
L-Fucose Aldose-Ketose-Isomerase | L-Fucose <=> L-Fuculose | cytosol | 5.3.1.25, 5.3.1.3 | cwo:Cwoe_3985 or kom:HR38_27400 | -
ATP:L-fuculose 1-phosphotransferase | L-Fuculose + ATP <=> ADP + H+ + L-Fuculose1-phosphate | cytosol | 2.7.1.51 | koe:A225_4718 | -
L-Rhamnonate hydro-lyase | L-Rhamnonate => H2O + 2-Dehydro-3-deoxy-L-rhamnonate | cytosol | 4.2.1.90 | sod:Sant_1383 or koe:A225_4139 | -
L-Rhamnose ketol-isomerase | alpha-L-Rhamnose <=> L-Rhamnulose | cytosol | 5.3.1.14 | koe:A225_0078 | -
ATP:L-rhamnulose 1-phosphotransferase | ATP + L-Rhamnulose <=> ADP + H+ + L-Rhamnulose 1-phosphate | cytosol | 2.7.1.5 | kox:KOX_07210 | -